Cardiolipin Biosynthesis CL(18:4(6Z,9Z,12Z,15Z)/18:1(9Z)/14:0/18:2(9Z,12Z)) (SMP0219635)

Organism: Homo sapiens
Category: Metabolite Pathway / Metabolic

Description:
Cardiolipin (CL) is an important component of the inner mitochondrial membrane where it constitutes about 20% of the total lipid composition. It is essential for the optimal function of numerous enzymes that are involved in mitochondrial energy metabolism (Wikipedia). Cardiolipin biosynthesis occurs mainly in the mitochondria, but there also exists an alternative synthesis route for CDP-diacylglycerol that takes place in the endoplasmic reticulum. This second route may supplement this pathway. All membrane-localized enzymes are coloured dark green in the image. First, dihydroxyacetone phosphate (or glycerone phosphate) from glycolysis is used by the cytosolic enzyme glycerol-3-phosphate dehydrogenase [NAD(+)] to synthesize sn-glycerol 3-phosphate. Second, the mitochondrial outer membrane enzyme glycerol-3-phosphate acyltransferase esterifies an acyl-group to the sn-1 position of sn-glycerol 3-phosphate to form 1-acyl-sn-glycerol 3-phosphate (lysophosphatidic acid or LPA). Third, the enzyme 1-acyl-sn-glycerol-3-phosphate acyltransferase converts LPA into phosphatidic acid (PA or 1,2-diacyl-sn-glycerol 3-phosphate) by esterifying an acyl-group to the sn-2 position of the glycerol backbone. PA is then transferred to the inner mitochondrial membrane to continue cardiolipin synthesis. Fourth, magnesium-dependent phosphatidate cytidylyltransferase catalyzes the conversion of PA into CDP-diacylglycerol. Fifth, CDP-diacylglycerol--glycerol-3-phosphate 3-phosphatidyltransferase synthesizes phosphatidylglycerophosphate (PGP). Sixth, phosphatidylglycerophosphatase and protein-tyrosine phosphatase dephosphorylates PGP to form phosphatidylglycerol (PG). Last, cardiolipin synthase catalyzes the synthesis of cardiolipin by transferring a phosphatidyl group from a second CDP-diacylglycerol to PG. It requires a divalent metal cation cofactor.

Reactions among these elements:
1. Dihydroxyacetone phosphate + NADH => Glycerol 3-phosphate + NAD; enzyme: Glycerol-3-phosphate dehydrogenase [NAD(+)], cytoplasmic (GPD1)
2. Stearidonoyl-CoA + Glycerol 3-phosphate => Coenzyme A + LysoPA(18:4(6Z,9Z,12Z,15Z)/0:0); enzyme: Glycerol-3-phosphate acyltransferase (GPAM)

Proteins:
Glycerol-3-phosphate dehydrogenase [NAD(+)], cytoplasmic (GPD1, P21695); 1-Acyl-sn-glycerol-3-phosphate acyltransferase epsilon (AGPAT5, Q9NUQ2); Phosphatidate cytidylyltransferase 2 (CDS2, O95674); CDP-diacylglycerol--glycerol-3-phosphate 3-phosphatidyltransferase, mitochondrial (PGS1, Q32NB8); Phosphatidylglycerophosphatase and protein-tyrosine phosphatase 1 (PTPMT1, Q8WUK0); Cardiolipin synthase (CRLS1, Q9UJA2); Glycerol-3-phosphate acyltransferase

Genes in the diagram:
GPAM

Metabolites:
CDP-DG(14:0/18:2(9Z,12Z)); Coenzyme A; Cytidine monophosphate; Cytidine triphosphate; Dihydroxyacetone phosphate; Glycerol 3-phosphate; Hydrogen Ion; LysoPA(18:4(6Z,9Z,12Z,15Z)/0:0); NAD; NADH; Oleoyl-CoA; PA(18:4(6Z,9Z,12Z,15Z)/18:1(9Z)); PG(16:0/16:0); Phosphate; Pyrophosphate; Stearidonoyl-CoA; Water

References:
PMID 16678169, PMID 21173190, PMID 22409430, PMID 18238778, PMID 16460752, PMID 24549054, PMID 7772607, PMID 14702039, PMID 17974005